De Novo Triacylglycerol Biosynthesis TG(20:0/14:1(9Z)/22:0) (PW135183)

Organism: Mus musculus
Category: Metabolic
Propagated by homology from PW019897

Description
A triglyceride (TG, triacylglycerol, TAG, or triacylglyceride) is an ester derived from glycerol and three fatty acids. Triglycerides are the main constituents of body fat in humans and other animals, as well as vegetable fat. They are also present in the blood to enable the bidirectional transference of adipose fat and blood glucose from the liver, and are a major component of human skin oils. (Wikipedia) De novo biosynthesis of triglycerides is also known as the phosphatidic acid pathway, and it is mainly associated with the liver and adipose tissue. All membrane-localized enzymes are coloured dark green in the image. First, dihydroxyacetone phosphate (or glycerone phosphate) from glycolysis is used by the cytosolic enzyme glycerol-3-phosphate dehydrogenase [NAD(+)] to synthesize sn-glycerol 3-phosphate. Second, the mitochondrial outer membrane enzyme glycerol-3-phosphate acyltransferase esterifies an acyl-group to the sn-1 position of sn-glycerol 3-phosphate to form 1-acyl-sn-glycerol 3-phosphate (lysophosphatidic acid or LPA). The next three steps are localized to the endoplasmic reticulum membrane. The enzyme 1-acyl-sn-glycerol-3-phosphate acyltransferase converts LPA into phosphatidic acid (1,2-diacyl-sn-glycerol 3-phosphate) by esterifying an acyl-group to the sn-2 position of the glycerol backbone. Next, magnesium-dependent phosphatidate phosphatase catalyzes the conversion of phosphatidic acid into diacylglycerol. Last, the enzyme diacylglycerol O-acyltransferase synthesizes triacylglycerol from diacylglycerol and a fatty acyl-CoA.

Reactions among these elements
1. Dihydroxyacetone phosphate + NADH => Glycerol 3-phosphate + NAD; catalysed by Glycerol-3-phosphate dehydrogenase [NAD(+)], cytoplasmic (Gpd1)
2. Eicosanoyl-CoA + Glycerol 3-phosphate => Coenzyme A + LysoPA(20:0/0:0); catalysed by Glycerol-3-phosphate acyltransferase (Gpam)
3. LysoPA(20:0/0:0) + Myristoleoyl-CoA => Coenzyme A + PA(20:0/14:1(9Z)); catalysed by 1-Acyl-sn-glycerol-3-phosphate acyltransferase
4. PA(20:0/14:1(9Z)) + Water => DG(20:0/14:1(9Z)/0:0) + Phosphate; catalysed by Phosphatidate phosphatase
5. DG(20:0/14:1(9Z)/0:0) + Docosanoyl-CoA => TG(20:0/14:1(9Z)/22:0) + Coenzyme A; catalysed by Diacylglycerol O-acyltransferase

Proteins
Glycerol-3-phosphate dehydrogenase [NAD(+)], cytoplasmic (Gpd1, P13707)

Metabolites
Coenzyme A; DG(20:0/14:1(9Z)/0:0); Dihydroxyacetone phosphate; Docosanoyl-CoA; Eicosanoyl-CoA; Glycerol 3-phosphate; Hydrogen Ion; LysoPA(20:0/0:0); Myristoleoyl-CoA; NAD; NADH; PA(20:0/14:1(9Z)); Phosphate; TG(20:0/14:1(9Z)/22:0); Water